Path2Models BMID000000142293: genome-scale metabolic model of Streptococcus pneumoniae gamPNI0373
Generated automatically from KEGG and MetaCyc with the SuBliMinaL Toolbox for the Path2Models project (PMID 24180668). The file also holds 696 placeholder transport steps without genes, one for each metabolite, which are not listed.

The model has 662 reactions, 1335 metabolites and 401 genes. Metabolites by compartment: intracellular 652, extracellular 650, biomass 33.
The model assigns no subsystems; reactions are grouped by the KEGG pathway of their KEGG reaction, so a group may be only a fragment of its pathway. Arrows are two-way because the pipeline did not curate directions.

Subsystems (reactions, genes):
- Purine metabolism: 66, 50
- Pyrimidine metabolism: 62, 45
- Fatty acid biosynthesis: 42, 11
- Glycolysis / Gluconeogenesis: 41, 33
- Amino sugar and nucleotide sugar metabolism: 30, 40
- Galactose metabolism: 30, 32
- Arginine and proline metabolism: 25, 14
- Cysteine and methionine metabolism: 25, 18
- Pyruvate metabolism: 24, 22
- Aminoacyl-tRNA biosynthesis: 24, 25
- One carbon pool by folate: 23, 11
- Valine, leucine and isoleucine biosynthesis: 23, 9
- Alanine, aspartate and glutamate metabolism: 22, 15
- Phenylalanine, tyrosine and tryptophan biosynthesis: 22, 18
- Starch and sucrose metabolism: 21, 21
- Folate biosynthesis: 20, 8
- Pentose phosphate pathway: 19, 19
- Peptidoglycan biosynthesis: 17, 14
- Fructose and mannose metabolism: 16, 23
- Glycine, serine and threonine metabolism: 16, 17
- Carbon fixation in photosynthetic organisms: 15, 13
- Lysine biosynthesis: 14, 12
- Pantothenate and CoA biosynthesis: 14, 12
- Methane metabolism: 13, 17
- Glycerophospholipid metabolism: 13, 9
- Citrate cycle (TCA cycle): 12, 9
- Terpenoid backbone biosynthesis: 12, 9
- Valine, leucine and isoleucine degradation: 11, 7
- Reactions with no subsystem: 11, 18
- Glycerolipid metabolism: 11, 9
- Carbon fixation pathways in prokaryotes: 11, 19
- Thiamine metabolism: 10, 11
- Nicotinate and nicotinamide metabolism: 10, 7
- Pentose and glucuronate interconversions: 9, 9
- Glutathione metabolism: 9, 6
- Riboflavin metabolism: 9, 5
- Nitrogen metabolism: 8, 4
- Vitamin B6 metabolism: 8, 4
- Biotin metabolism: 8, 5
- Selenocompound metabolism: 7, 6
- Ascorbate and aldarate metabolism: 6, 11
- D-Glutamine and D-glutamate metabolism: 6, 5
- Glyoxylate and dicarboxylate metabolism: 6, 5
- Butanoate metabolism: 6, 11
- Streptomycin biosynthesis: 6, 6
- Biosynthesis of unsaturated fatty acids: 5, 5
- C5-Branched dibasic acid metabolism: 5, 5
- Propanoate metabolism: 5, 9
- Inositol phosphate metabolism: 4, 2
- Taurine and hypotaurine metabolism: 4, 4
- Porphyrin and chlorophyll metabolism: 4, 3
- Cyanoamino acid metabolism: 3, 3
- Sulfur metabolism: 3, 3
- Glucosinolate biosynthesis: 3, 2
- D-Alanine metabolism: 3, 4
- Polyketide sugar unit biosynthesis: 3, 3
- Benzoate degradation: 2, 2
- Dioxin degradation: 2, 2
- Xylene degradation: 2, 2
- Arachidonic acid metabolism: 2, 1
- Chloroalkane and chloroalkene degradation: 2, 2
- Naphthalene degradation: 2, 2
- Lipoic acid metabolism: 2, 1
- Glycosphingolipid biosynthesis - ganglio series: 2, 1
- Retinol metabolism: 2, 1
- Glycosaminoglycan degradation: 2, 1
- Synthesis and degradation of ketone bodies: 1, 1
- beta-Alanine metabolism: 1, 1
- Phenylalanine metabolism: 1, 1
- Benzoxazinoid biosynthesis: 1, 1
- Novobiocin biosynthesis: 1, 1
- Butirosin and neomycin biosynthesis: 1, 1
- Biosynthesis of vancomycin group antibiotics: 1, 1
- Tetracycline biosynthesis: 1, 4
- Aflatoxin biosynthesis: 1, 4
- Tyrosine metabolism: 1, 2
- Zeatin biosynthesis: 1, 1
- Biosynthesis of ansamycins: 1, 4
- Phosphonate and phosphinate metabolism: 1, 1
- Aminobenzoate degradation: 1, 1

Biomass reaction BIOMASS_REACTION: glycine + L-tyrosine zwitterion + L-aspartate(1-) + L-lysinium(1+) + L-threonine zwitterion + L-isoleucine zwitterion + L-leucine zwitterion + L-valine zwitterion + L-argininium(1+) + L-asparagine zwitterion + glutamate(1-) + L-glutamine zwitterion + L-proline + L-histidine zwitterion + L-alanine zwitterion + L-serine + L-cysteine zwitterion + L-methionine zwitterion + L-phenylalanine + L-tryptophan zwitterion + AMP + GMP(3-) + CMP + UMP(2-) + dAMP + dGMP(2-) + dCMP(2-) + dTMP + glycogen + ATP => ADP + phosphate + biomass